One subsystem of Achromobacter xylosoxidans GCA_028462445.1 (cristalzucsd/Achromobacter_xylosoxidans), a genome-scale metabolic model of Achromobacter xylosoxidans: 16 reactions and 21 genes.
The model file names no subsystems; reactions are grouped by the subsystem or pathway that their identifiers have in BiGG, VMH, KEGG or MetaCyc, so a group may be only a fragment of its pathway.

1. 3-isopropylmalate dehydrogenase, EC 1.1.1.85
   NAD+ + 3-Carboxy-2-hydroxy-4-methylpentanoate => H+ + NADH + 3-Carboxy-4-methyl-2-oxopentanoate  (cytoplasm)
   Genes: G_MDC6162549__46__1 or G_MDC6164756__46__1

2. 2-Oxo-4-methyl-3-carboxypentanoate decarboxylation, EC 1.1.1.85
   H+ + 3-Carboxy-4-methyl-2-oxopentanoate => 4-Methyl-2-oxopentanoate + CO2  (cytoplasm)
   Genes: G_MDC6162549__46__1

3. Leucine transaminase, EC 2.6.1.42, 2.6.1.6, 2.6.1.67
   4-Methyl-2-oxopentanoate + L-Glutamate <=> 2-Oxoglutarate + L-Leucine  (cytoplasm)
   Genes: G_MDC6162897__46__1 or G_MDC6163886__46__1

4. Isoleucine transaminase, EC 2.6.1.42
   2-Oxoglutarate + L-Isoleucine <=> L-Glutamate + (S)-3-Methyl-2-oxopentanoate  (cytoplasm)
   Genes: G_MDC6162897__46__1 or G_MDC6163886__46__1

5. Valine transaminase, EC 2.6.1.42, 2.6.1.6
   2-Oxoglutarate + L-Valine <=> L-Glutamate + 3-Methyl-2-oxobutanoate  (cytoplasm)
   Genes: G_MDC6162716__46__1 or G_MDC6162897__46__1 or G_MDC6162897__46__1

6. 2-isopropylmalate synthase, EC 2.3.3.13
   Acetyl-CoA + 3-Methyl-2-oxobutanoate + H2O => H+ + 3-Carboxy-3-hydroxy-4-methylpentanoate + CoA  (cytoplasm)
   Genes: G_MDC6164266__46__1 or G_MDC6162239__46__1

7. 2-isopropylmalate hydratase, EC 4.2.1.33
   2-Isopropylmaleate + H2O <=> 3-Carboxy-3-hydroxy-4-methylpentanoate  (cytoplasm)
   Genes: (G_MDC6165400__46__1 or G_MDC6162551__46__1) and (G_MDC6162550__46__1 or G_MDC6165399__46__1)

8. Valine-pyruvate aminotransferase, EC 2.6.1.66
   3-Methyl-2-oxobutanoate + L-Alanine <=> L-Valine + Pyruvate  (cytoplasm)
   Genes: G_MDC6164861__46__1

9. 2-aceto-2-hydroxybutanoate synthase, EC 2.2.1.6
   H+ + 2-Oxobutanoate + Pyruvate => (S)-2-Aceto-2-hydroxybutanoate + CO2  (cytoplasm)
   Genes: (G_MDC6163002__46__1 or G_MDC6163002__46__1) and G_MDC6163003__46__1

10. Ketol-acid reductoisomerase (2-Acetolactate), EC 1.1.1.86
   H+ + (S)-2-Aceto-2-hydroxybutanoate + NADPH <=> NADP+ + (R)-2,3-Dihydroxy-3-methylpentanoate  (cytoplasm)
   Genes: G_MDC6163004__46__1

11. Dihydroxy-acid dehydratase (2,3-dihydroxy-3-methylpentanoate), EC 4.2.1.9
   (R)-2,3-Dihydroxy-3-methylpentanoate => H2O + (S)-3-Methyl-2-oxopentanoate  (cytoplasm)
   Genes: G_MDC6164093__46__1 or G_MDC6160281__46__1 or G_MDC6162241__46__1

12. Acetolactate synthase, EC 2.2.1.6
   H+ + 2 Pyruvate => (S)-2-Acetolactate + CO2  (cytoplasm)
   Genes: (G_MDC6163002__46__1 or G_MDC6163002__46__1) and G_MDC6163003__46__1

13. Ketol-acid reductoisomerase (2,3-dihydroxy-3-methylbutanoate), EC 1.1.1.86, 1.1.1.383
   (R)-2,3-Dihydroxy-3-methylbutanoate + NADP+ <=> H+ + (S)-2-Acetolactate + NADPH  (cytoplasm)
   Genes: G_MDC6163004__46__1

14. Dihydroxy-acid dehydratase (2,3-dihydroxy-3-methylbutanoate), EC 4.2.1.9
   (R)-2,3-Dihydroxy-3-methylbutanoate => 3-Methyl-2-oxobutanoate + H2O  (cytoplasm)
   Genes: G_MDC6164093__46__1 or G_MDC6160281__46__1 or G_MDC6162241__46__1

15. 3-isopropylmalate dehydratase, EC 4.2.1.33
   3-Carboxy-2-hydroxy-4-methylpentanoate <=> 2-Isopropylmaleate + H2O  (cytoplasm)
   Genes: (G_MDC6162551__46__1 or G_MDC6165400__46__1) and (G_MDC6162550__46__1 or G_MDC6165399__46__1)

16. L-threonine deaminase, EC 4.3.1.19
   L-Threonine => Ammonium + 2-Oxobutanoate  (cytoplasm)
   Genes: G_MDC6163753__46__1 or G_MDC6160353__46__1 or G_MDC6162106__46__1

Subsystem: Valine, leucine, and isoleucine metabolism